Cardiolipin Biosynthesis CL(18:0/20:3(5Z,8Z,11Z)/20:3(5Z,8Z,11Z)/20:3(5Z,8Z,11Z)) (SMP0084709, PW085727)

Organism: Caenorhabditis elegans
Category: Metabolic

Description
Cardiolipin (CL) is an important component of the inner mitochondrial membrane where it constitutes about 20% of the total lipid composition. It is essential for the optimal function of numerous enzymes that are involved in mitochondrial energy metabolism (Wikipedia). Cardiolipin biosynthesis occurs mainly in the mitochondria, but there also exists an alternative synthesis route for CDP-diacylglycerol that takes place in the endoplasmic reticulum. This second route may supplement this pathway. All membrane-localized enzymes are coloured dark green in the image. First, dihydroxyacetone phosphate (or glycerone phosphate) from glycolysis is used by the cytosolic enzyme glycerol-3-phosphate dehydrogenase [NAD(+)] to synthesize sn-glycerol 3-phosphate. Second, the mitochondrial outer membrane enzyme glycerol-3-phosphate acyltransferase esterifies an acyl-group to the sn-1 position of sn-glycerol 3-phosphate to form 1-acyl-sn-glycerol 3-phosphate (lysophosphatidic acid or LPA). Third, the enzyme 1-acyl-sn-glycerol-3-phosphate acyltransferase converts LPA into phosphatidic acid (PA or 1,2-diacyl-sn-glycerol 3-phosphate) by esterifying an acyl-group to the sn-2 position of the glycerol backbone. PA is then transferred to the inner mitochondrial membrane to continue cardiolipin synthesis. Fourth, magnesium-dependent phosphatidate cytidylyltransferase catalyzes the conversion of PA into CDP-diacylglycerol. Fifth, CDP-diacylglycerol--glycerol-3-phosphate 3-phosphatidyltransferase synthesizes phosphatidylglycerophosphate (PGP). Sixth, phosphatidylglycerophosphatase and protein-tyrosine phosphatase dephosphorylates PGP to form phosphatidylglycerol (PG). Last, cardiolipin synthase catalyzes the synthesis of cardiolipin by transferring a phosphatidyl group from a second CDP-diacylglycerol to PG.

Proteins
Probable glycerol-3-phosphate dehydrogenase 2 (gpdh-2, P34517); Probable cardiolipin synthase (CMP-forming) (crls-1, O01916); Uncharacterized protein (F13D11.3, Q19388); CDP-diacylglycerol--glycerol-3-phosphate 3-phosphatidyltransferase (pgs-1, Q9BL79); Phosphatidate cytidylyltransferase (cdgs-1, P53439); Putative 1-acyl-sn-glycerol-3-phosphate acyltransferase acl-1 (acl-1, Q93841); Probable glycerol-3-phosphate acyltransferase, mitochondrial (acl-6, Q22949)

Metabolites
CDP-DG(18:0/20:3(5Z,8Z,11Z)); CDP-DG(20:3(5Z,8Z,11Z)/20:3(5Z,8Z,11Z)); CL(18:0/20:3(5Z,8Z,11Z)/20:3(5Z,8Z,11Z)/20:3(5Z,8Z,11Z)); Coenzyme A; Cytidine monophosphate; Cytidine triphosphate; Dihydroxyacetone phosphate; Glycerol 3-phosphate; Hydrogen Ion; LPA(18:0/0:0); Meadoyl-CoA; NAD; NADH; PA(18:0/20:3(5Z,8Z,11Z)); PG(18:0/20:3(5Z,8Z,11Z)); PGP(18:0/20:3(5Z,8Z,11Z)); Phosphate; Pyrophosphate; Stearoyl-CoA; Water

Steps
1. NADH + Dihydroxyacetone phosphate + Hydrogen Ion => NAD + Glycerol 3-phosphate; catalysed by Glycerol-3-phosphate dehydrogenase [NAD(+)], cytoplasmic (gpdh-2)
2. Stearoyl-CoA + Glycerol 3-phosphate => Coenzyme A + LPA(18:0/0:0); catalysed by Probable glycerol-3-phosphate acyltransferase, mitochondrial (acl-6)
3. LPA(18:0/0:0) + Meadoyl-CoA => Coenzyme A + PA(18:0/20:3(5Z,8Z,11Z)); catalysed by Putative 1-acyl-sn-glycerol-3-phosphate acyltransferase acl-1 (acl-1)
4. Transport: PA(18:0/20:3(5Z,8Z,11Z)) [Mitochondrial Outer Membrane] => PA(18:0/20:3(5Z,8Z,11Z)) [Mitochondrial Inner Membrane]
5. Cytidine triphosphate + PA(18:0/20:3(5Z,8Z,11Z)) => Pyrophosphate + CDP-DG(18:0/20:3(5Z,8Z,11Z)); catalysed by Phosphatidate cytidylyltransferase (cdgs-1); EC 2.7.7.41
6. Glycerol 3-phosphate + CDP-DG(18:0/20:3(5Z,8Z,11Z)) => Cytidine monophosphate + PGP(18:0/20:3(5Z,8Z,11Z)); catalysed by CDP-diacylglycerol--glycerol-3-phosphate 3-phosphatidyltransferase (pgs-1); EC 2.7.8.5
7. PGP(18:0/20:3(5Z,8Z,11Z)) + Water => PG(18:0/20:3(5Z,8Z,11Z)) + Phosphate; catalysed by Uncharacterized protein (F13D11.3)
8. CDP-DG(20:3(5Z,8Z,11Z)/20:3(5Z,8Z,11Z)) + PG(18:0/20:3(5Z,8Z,11Z)) => Cytidine monophosphate + CL(18:0/20:3(5Z,8Z,11Z)/20:3(5Z,8Z,11Z)/20:3(5Z,8Z,11Z)); catalysed by Probable cardiolipin synthase (CMP-forming) (crls-1)

Linked pathways
Glycolysis via Dihydroxyacetone phosphate